One subsystem of AGORA2 Enterococcus faecalis Com7, a genome-scale metabolic model of Enterococcus faecalis Com7, version 2.01: 5 reactions and 5 genes.

1. Hydroxymethylglutaryl CoA synthase, EC 2.3.3.10
   Coenzyme A + proton + Hydroxymethylglutaryl-CoA <=> Acetoacetyl-CoA + Acetyl-CoA + Water  (cytosol)
   Genes: WOI_RS09995
   MetaNetX MNXR100660

2. Mevalonate Kinase (ATP) Cytosol
   ATP + (R)-mevalonate => (R)-5-phosphonatomevalonate(3-) + ADP + proton  (cytosol)
   Genes: WOI_RS07300
   MetaNetX MNXR3507

3. Phosphomevalonate Kinase, Cytosol
   (R)-5-phosphonatomevalonate(3-) + ATP => (R)-5-Diphosphomevalonate + ADP  (cytosol)
   Genes: WOI_RS07290
   MetaNetX MNXR69766

4. Diphosphomevalonate Decarboxylase, Cytosol
   (R)-5-Diphosphomevalonate + ATP => ADP + Carbon dioxide + Isopentenyl diphosphate + hydrogenphosphate  (cytosol)
   Genes: WOI_RS07295
   MetaNetX MNXR68753

5. Isopentenyl-Diphosphate D-Isomerase, EC 5.3.3.2
   Isopentenyl diphosphate <=> Dimethylallyl diphosphate  (cytosol)
   Genes: WOI_RS07285
   Rhea 23287; KEGG R01123; MetaNetX MNXR100796

Genes: WOI_RS07295, WOI_RS09995, WOI_RS07285, WOI_RS07300, WOI_RS07290

Subsystem: Squalene and cholesterol synthesis